Path2Models BMID000000142683: genome-scale metabolic model of Bifidobacterium asteroides (strain PRL2011)
Generated automatically from KEGG and MetaCyc with the SuBliMinaL Toolbox for the Path2Models project (PMID 24180668). The file also holds 676 placeholder transport steps without genes, one for each metabolite, which are not listed.

The model has 603 reactions, 1296 metabolites and 339 genes. Metabolites by compartment: intracellular 633, extracellular 630, biomass 33.
The model assigns no subsystems; reactions are grouped by the KEGG pathway of their KEGG reaction, so a group may be only a fragment of its pathway. Arrows are two-way because the pipeline did not curate directions.

Subsystems (reactions, genes):
- Purine metabolism: 56, 44
- Fatty acid biosynthesis: 44, 5
- Glycolysis / Gluconeogenesis: 34, 23
- Pyrimidine metabolism: 28, 33
- Phenylalanine, tyrosine and tryptophan biosynthesis: 28, 18
- Pyruvate metabolism: 26, 17
- Valine, leucine and isoleucine biosynthesis: 24, 10
- Amino sugar and nucleotide sugar metabolism: 23, 21
- Citrate cycle (TCA cycle): 23, 12
- One carbon pool by folate: 23, 11
- Aminoacyl-tRNA biosynthesis: 22, 24
- Arginine and proline metabolism: 21, 16
- Galactose metabolism: 20, 14
- Cysteine and methionine metabolism: 20, 16
- Starch and sucrose metabolism: 19, 18
- Carbon fixation pathways in prokaryotes: 19, 21
- Pentose phosphate pathway: 18, 18
- Glycine, serine and threonine metabolism: 18, 20
- Alanine, aspartate and glutamate metabolism: 17, 18
- Reactions with no subsystem: 16, 18
- Methane metabolism: 15, 15
- Lysine biosynthesis: 15, 14
- Terpenoid backbone biosynthesis: 15, 10
- Peptidoglycan biosynthesis: 14, 11
- Carbon fixation in photosynthetic organisms: 13, 9
- Pentose and glucuronate interconversions: 12, 11
- Pantothenate and CoA biosynthesis: 12, 10
- Glyoxylate and dicarboxylate metabolism: 11, 11
- Butanoate metabolism: 11, 12
- Folate biosynthesis: 11, 3
- Valine, leucine and isoleucine degradation: 10, 2
- Histidine metabolism: 10, 11
- Nicotinate and nicotinamide metabolism: 10, 9
- Glycerophospholipid metabolism: 9, 7
- Fructose and mannose metabolism: 8, 6
- Propanoate metabolism: 7, 7
- Biosynthesis of unsaturated fatty acids: 7, 5
- Ubiquinone and other terpenoid-quinone biosynthesis: 7, 6
- Nitrogen metabolism: 7, 6
- Selenocompound metabolism: 7, 7
- Vitamin B6 metabolism: 7, 2
- Glutathione metabolism: 6, 6
- Tyrosine metabolism: 6, 6
- D-Glutamine and D-glutamate metabolism: 6, 8
- Cyanoamino acid metabolism: 6, 5
- Phenylalanine metabolism: 6, 5
- Inositol phosphate metabolism: 5, 3
- Glycerolipid metabolism: 5, 4
- C5-Branched dibasic acid metabolism: 5, 7
- Thiamine metabolism: 5, 3
- Streptomycin biosynthesis: 4, 4
- Porphyrin and chlorophyll metabolism: 4, 4
- Fatty acid degradation: 3, 8
- Glucosinolate biosynthesis: 3, 1
- Benzoate degradation: 3, 6
- Taurine and hypotaurine metabolism: 3, 5
- Sphingolipid metabolism: 3, 4
- Riboflavin metabolism: 3, 1
- Novobiocin biosynthesis: 2, 3
- Isoquinoline alkaloid biosynthesis: 2, 2
- Tropane, piperidine and pyridine alkaloid biosynthesis: 2, 2
- D-Alanine metabolism: 2, 3
- Chloroalkane and chloroalkene degradation: 2, 3
- Naphthalene degradation: 2, 3
- Biotin metabolism: 2, 1
- Lipoic acid metabolism: 2, 1
- Retinol metabolism: 2, 2
- Ascorbate and aldarate metabolism: 1, 1
- Sulfur metabolism: 1, 1
- Caprolactam degradation: 1, 2
- Dioxin degradation: 1, 1
- Xylene degradation: 1, 1
- Benzoxazinoid biosynthesis: 1, 1
- Polyketide sugar unit biosynthesis: 1, 1
- Biosynthesis of vancomycin group antibiotics: 1, 1
- Fatty acid elongation: 1, 4
- Lysine degradation: 1, 2
- Tryptophan metabolism: 1, 2
- Tetracycline biosynthesis: 1, 1
- Aflatoxin biosynthesis: 1, 1
- Zeatin biosynthesis: 1, 1
- Lipopolysaccharide biosynthesis: 1, 1
- N-Glycan biosynthesis: 1, 1
- Phosphonate and phosphinate metabolism: 1, 1
- Phenylpropanoid biosynthesis: 1, 4
- Biosynthesis of ansamycins: 1, 1

Biomass reaction BIOMASS_REACTION: glycine + L-tyrosine zwitterion + L-aspartate(1-) + L-lysinium(1+) + L-threonine zwitterion + L-isoleucine zwitterion + L-leucine zwitterion + L-valine zwitterion + L-argininium(1+) + L-asparagine zwitterion + glutamate(1-) + L-glutamine zwitterion + L-proline + L-histidine zwitterion + L-alanine zwitterion + L-serine + L-cysteine zwitterion + L-methionine zwitterion + L-phenylalanine + L-tryptophan zwitterion + AMP + GMP(3-) + CMP + UMP(2-) + dAMP + dGMP(2-) + dCMP(2-) + dTMP + glycogen + ATP => ADP + phosphate + biomass